Path2Models BMID000000142105: Butirosin and neomycin biosynthesis
Organism: Acidovorax sp. KKS102
3 reactions and 2 genes.
The model assigns no subsystems; reactions are grouped by the KEGG pathway of their KEGG reaction, so a group may be only a fragment of its pathway. Arrows are two-way because the pipeline did not curate directions.

reaction | equation | compartment | EC | gene rule | PMID
MNXR2720_i: ATP:D-glucose 6-phosphotransferase | H(+) + beta-D-glucose 6-phosphate(2-) + ADP ⇌ ATP + D-glucopyranose | intracellular | 2.7.1.1, 2.7.1.2 | C380_04055 | -
MNXR55424_i: FMNH2:NADP+ oxidoreductase | 2 H(+) + flavin mononucleotide + NADPH ⇌ FMNH2 + NADP(+) | intracellular | 1.5.1.-, 1.5.1.29, 1.5.1.38, 1.5.1.39 | C380_10215 | -
MNXR55427_i: FMNH2:NAD+ oxidoreductase | 2 H(+) + NADH(2-) + flavin mononucleotide ⇌ FMNH2 + NAD(+) | intracellular | 1.5.1.-, 1.5.1.29, 1.5.1.39, 1.5.1.41, 1.5.1.42 | C380_10215 | -

Genes: C380_04055, C380_10215